# Metabolic pathways - Streptomyces platensis (part 7 of 9)
KEGG pathway spla01100
Organism: Streptomyces platensis (Prokaryotes > Bacteria > Actinomycetota > Streptomyces)
Genes are placed on KEGG's reference pathway by orthology. The organism may not use every step.
Only part of this genome's gene assignments is listed here.

Further reactions:
(S)-Methylmalonate semialdehyde <=> Propanoyl-CoA. (S)-Methylmalonate semialdehyde + CoA + NAD+ <=> Propanoyl-CoA + CO2 + NADH + H+ (R00935, EC 1.2.1.27). Catalysed by malonate-semialdehyde dehydrogenase (acetylating) / methylmalonate-semialdehyde dehydrogenase: mmsA.
(S)-Methylmalonate semialdehyde <=> Methylmalonate. (S)-Methylmalonate semialdehyde + NAD+ + H2O <=> Methylmalonate + NADH + H+ (R03869, EC 1.2.1.3). Catalysed by aldehyde dehydrogenase (NAD+): CP981_08400, CP981_11735, CP981_21950, CP981_24535.
(S)-Methylmalonate semialdehyde <=> L-3-Aminoisobutanoate. L-3-Aminoisobutanoate + 2-Oxoglutarate <=> (S)-Methylmalonate semialdehyde + L-Glutamate (R04188, EC 2.6.1.22). Catalysed by 4-aminobutyrate aminotransferase / (S)-3-amino-2-methylpropionate transaminase / 5-aminovalerate transaminase: CP981_00365, gabT.
2-Methylpropanoyl-CoA <=> [Dihydrolipoyllysine-residue (2-methylpropanoyl)transferase] S-(2-methylpropanoyl)dihydrolipoyllysine. 2-Methylpropanoyl-CoA + Enzyme N6-(dihydrolipoyl)lysine <=> CoA + [Dihydrolipoyllysine-residue (2-methylpropanoyl)transferase] S-(2-methylpropanoyl)dihydrolipoyllysine (R02662, EC 2.3.1.168). Catalysed by 2-oxoisovalerate dehydrogenase E2 component (dihydrolipoyl transacylase): CP981_19290, CP981_19355.
Phenylpyruvate <=> 2-Hydroxyphenylacetate. Phenylpyruvate + Oxygen <=> 2-Hydroxyphenylacetate + CO2 (R01372, EC 1.13.11.27). Catalysed by 4-hydroxyphenylpyruvate dioxygenase: hppD.
3-Benzylmalic acid <=> 2-Oxo-4-phenylbutyric acid. 3-Benzylmalic acid + NAD+ <=> 2-Oxo-4-phenylbutyric acid + CO2 + NADH + H+ (R10502, EC 1.1.1.-). Catalysed by 3-benzylmalate dehydrogenase: CP981_02310.
2-Phenylacetamide <=> Phenylacetic acid. 2-Phenylacetamide + H2O <=> Phenylacetic acid + Ammonia (R02540, EC 3.5.1.4). Catalysed by amidase: CP981_04355, CP981_04490, CP981_08355, CP981_28695, CP981_31220, CP981_31515, CP981_32195.
Maleylpyruvate <=> 3-Fumarylpyruvate (R03868, EC 5.2.1.4). Catalysed by maleylpyruvate isomerase: CP981_05165, CP981_09690.
L-Phenylalanine <=> 2-Phenylacetamide. L-Phenylalanine + Oxygen <=> 2-Phenylacetamide + CO2 (R00698, EC 1.11.1.21). Catalysed by catalase-peroxidase: katG (CP981_33755), katG (CP981_37005).
L-Phenylalanine <=> L-Tyrosine. Tetrahydrobiopterin + L-Phenylalanine + Oxygen <=> Dihydrobiopterin + L-Tyrosine + H2O (R01795, EC 1.14.16.1). Catalysed by phenylalanine-4-hydroxylase: CP981_02335, CP981_33970.
L-Tyrosine + 3,4-Dihydroxy-L-phenylalanine <=> Dopaquinone. 3,4-Dihydroxy-L-phenylalanine + L-Tyrosine + Oxygen <=> Dopaquinone + 3,4-Dihydroxy-L-phenylalanine + H2O (R02078, EC 1.14.18.1). Catalysed by tyrosinase: CP981_04435.
4-Hydroxyphenylacetate <=> 3,4-Dihydroxyphenylacetate. 4-Hydroxyphenylacetate + Oxygen + NADH + H+ <=> 3,4-Dihydroxyphenylacetate + NAD+ + H2O (R02698, EC 1.14.14.9). Catalysed by 4-hydroxyphenylacetate 3-monooxygenase: hpaB (CP981_35185).
Mandelonitrile <=> Prunasin. Prunasin + H2O <=> Mandelonitrile + D-Glucose (R02558, EC 3.2.1.21). Catalysed by beta-glucosidase: CP981_12375; beta-glucosidase: CP981_13010, CP981_34835.
Prunasin <=> Amygdalin. Prunasin + D-Glucose <=> Amygdalin + H2O (R02985, EC 3.2.1.21). Catalysed by beta-glucosidase: CP981_12375; beta-glucosidase: CP981_13010, CP981_34835.
Quercetin <=> Isoquercitrin. Isoquercitrin + H2O <=> Quercetin + beta-D-Glucose (R13065, EC 3.2.1.21). Catalysed by beta-glucosidase: CP981_12375; beta-glucosidase: CP981_13010, CP981_34835.
4-Coumaryl alcohol <=> p-Hydroxyphenyl lignin (R04007, EC 1.11.1.21). Catalysed by catalase-peroxidase: katG.
Coniferyl alcohol <=> Guaiacyl lignin (R02596, EC 1.11.1.21). Catalysed by catalase-peroxidase: katG.
Sinapyl alcohol <=> Syringyl lignin (R03919, EC 1.11.1.21). Catalysed by catalase-peroxidase: katG.
Itaconate <=> Itaconyl-CoA. ATP + Itaconate + CoA <=> ADP + Orthophosphate + Itaconyl-CoA (R02404, EC 6.2.1.5). Catalysed by succinyl-CoA synthetase alpha subunit: sucD; succinyl-CoA synthetase beta subunit: CP981_23855.
2-Aminomuconate <=> gamma-Oxalocrotonate. 2-Aminomuconate + H2O <=> gamma-Oxalocrotonate + Ammonia (R03887, EC 3.5.99.5). Catalysed by 2-aminomuconate deaminase: CP981_35190.
2-Deoxy-5-keto-D-gluconic acid 6-phosphate <=> 2-Deoxy-5-keto-D-gluconic acid. 2-Deoxy-5-keto-D-gluconic acid + ATP <=> 2-Deoxy-5-keto-D-gluconic acid 6-phosphate + ADP (R05661, EC 2.7.1.92). Catalysed by 5-dehydro-2-deoxygluconokinase: iolC (CP981_14020).
D-Fructose 6-phosphate <=> D-Fructose 1,6-bisphosphate. Diphosphate + D-Fructose 6-phosphate <=> Orthophosphate + D-Fructose 1,6-bisphosphate (R00764, EC 2.7.1.90). Catalysed by ATP-dependent phosphofructokinase / diphosphate-dependent phosphofructokinase: CP981_10515, CP981_26910, CP981_35515.
GTP <=> Guanosine 3'-diphosphate 5'-triphosphate. ATP + GTP <=> AMP + Guanosine 3'-diphosphate 5'-triphosphate (R00429, EC 2.7.6.5). Catalysed by GTP diphosphokinase / guanosine-3',5'-bis(diphosphate) 3'-diphosphatase: CP981_07210, CP981_28615.
Guanosine 3'-diphosphate 5'-triphosphate <=> Guanosine 3',5'-bis(diphosphate). Guanosine 3'-diphosphate 5'-triphosphate + H2O <=> Guanosine 3',5'-bis(diphosphate) + Orthophosphate (R03409, EC 3.6.1.11, 3.6.1.40). Catalysed by exopolyphosphatase / guanosine-5'-triphosphate,3'-diphosphate pyrophosphatase: CP981_15750, CP981_22295.
Guanosine 3',5'-bis(diphosphate) <=> GDP. Guanosine 3',5'-bis(diphosphate) + H2O <=> GDP + Diphosphate (R00336, EC 3.1.7.2). Catalysed by GTP diphosphokinase / guanosine-3',5'-bis(diphosphate) 3'-diphosphatase: CP981_07210, CP981_28615.
GDP <=> GTP. GTP + Pyruvate <=> GDP + Phosphoenolpyruvate (R00430, EC 2.7.1.40). Catalysed by pyruvate kinase: pyk.
GTP <=> 3',5'-Cyclic GMP. GTP <=> 3',5'-Cyclic GMP + Diphosphate (R00434, EC 4.6.1.1). Catalysed by adenylate cyclase: CP981_24630.
Guanine <=> GMP. GMP + Diphosphate <=> Guanine + 5-Phospho-alpha-D-ribose 1-diphosphate (R01229, EC 2.4.2.8). Catalysed by hypoxanthine phosphoribosyltransferase: hpt (CP981_22020).
Xanthine <=> Xanthosine 5'-phosphate. Xanthosine 5'-phosphate + Diphosphate <=> Xanthine + 5-Phospho-alpha-D-ribose 1-diphosphate (R02142, EC 2.4.2.8). Catalysed by hypoxanthine phosphoribosyltransferase: hpt.
Xanthosine 5'-phosphate <=> Xanthosine. Xanthosine 5'-phosphate + H2O <=> Xanthosine + Orthophosphate (R02719, EC 3.1.3.5). Catalysed by 5'-nucleotidase: CP981_07505, CP981_22795; 5'-nucleotidase: CP981_14530.
Xanthosine <=> Xanthine. Xanthosine + Orthophosphate <=> Xanthine + alpha-D-Ribose 1-phosphate (R02297, EC 2.4.2.1). Catalysed by purine-nucleoside phosphorylase: CP981_24555.
dGTP <=> dGMP. dGTP + H2O <=> dGMP + Diphosphate (R01855, EC 3.6.1.-). Catalysed by XTP/dITP diphosphohydrolase: rdgB (CP981_14705).
dGTP <=> Deoxyguanosine. dGTP + H2O <=> Deoxyguanosine + Triphosphate (R01856, EC 3.1.5.1). Catalysed by dGTPase: CP981_12585, dgt (CP981_27075).
Deoxyguanosine <=> dGMP. dGMP + H2O <=> Deoxyguanosine + Orthophosphate (R01968, EC 3.1.3.5). Catalysed by 5'-nucleotidase: CP981_07505, CP981_22795; 5'-nucleotidase: CP981_14530.
Deoxyguanosine <=> Guanine. Deoxyguanosine + Orthophosphate <=> Guanine + 2-Deoxy-D-ribose 1-phosphate (R01969, EC 2.4.2.1). Catalysed by purine-nucleoside phosphorylase: CP981_24555.
Tetrahydrofolate <=> 10-Formyltetrahydrofolate. 10-Formyltetrahydrofolate + H2O <=> Formate + Tetrahydrofolate (R00944, EC 3.5.1.10). Catalysed by formyltetrahydrofolate deformylase: purU (CP981_23645).
Folinic acid <=> 5,10-Methenyltetrahydrofolate. ATP + Folinic acid + H+ <=> ADP + Orthophosphate + 5,10-Methenyltetrahydrofolate (R02301, EC 6.3.3.2). Catalysed by 5-formyltetrahydrofolate cyclo-ligase: CP981_16305.
Tetrahydrofolate <=> 10-Formyltetrahydrofolate. L-Methionyl-tRNA + 10-Formyltetrahydrofolate <=> Tetrahydrofolate + N-Formylmethionyl-tRNA (R03940, EC 2.1.2.9). Catalysed by methionyl-tRNA formyltransferase: CP981_07005.
Tetrahydrofolate <=> 5,10-Methenyltetrahydrofolate. 5'-Phosphoribosylglycinamide + 5,10-Methenyltetrahydrofolate + H2O <=> 5'-Phosphoribosyl-N-formylglycinamide + Tetrahydrofolate (R04326, EC 2.1.2.2). Catalysed by phosphoribosylglycinamide formyltransferase 1: CP981_23880.
Thiosulfate <=> Sulfite. Thiosulfate + Cyanide ion <=> Sulfite + Thiocyanate (R01931, EC 2.8.1.1). Catalysed by thiosulfate/3-mercaptopyruvate sulfurtransferase: CP981_01835, CP981_22720, CP981_28895.
Adenylyl sulfate <=> P1,P4-Bis(5'-adenosyl)tetraphosphate. Adenylyl sulfate + ATP <=> Sulfate + P1,P4-Bis(5'-adenosyl)tetraphosphate (R01618, EC 2.7.7.53). Catalysed by ATP adenylyltransferase: CP981_07305.
AMP <=> Adenosine. ATP + Adenosine <=> ADP + AMP (R00185, EC 2.7.1.20). Catalysed by adenosine kinase: CP981_10685.
Adenosine <=> Adenine. Adenosine + Orthophosphate <=> Adenine + alpha-D-Ribose 1-phosphate (R01561, EC 2.4.2.1). Catalysed by purine-nucleoside phosphorylase: CP981_24555; purine-nucleoside/S-methyl-5'-thioadenosine phosphorylase / adenosine deaminase: pgeF.
AMP <=> Adenine. AMP + Diphosphate <=> Adenine + 5-Phospho-alpha-D-ribose 1-diphosphate (R00190, EC 2.4.2.7). Catalysed by adenine phosphoribosyltransferase: CP981_07215.
P1,P4-Bis(5'-adenosyl)tetraphosphate <=> ADP. ADP + ATP <=> Orthophosphate + P1,P4-Bis(5'-adenosyl)tetraphosphate (R00126, EC 2.7.7.53). Catalysed by ATP adenylyltransferase: CP981_07305.
ATP <=> 3',5'-Cyclic AMP. ATP <=> 3',5'-Cyclic AMP + Diphosphate (R00089, EC 4.6.1.1). Catalysed by adenylate cyclase: CP981_24630.
dATP <=> dADP. dATP + Pyruvate <=> dADP + Phosphoenolpyruvate (R01138, EC 2.7.1.40). Catalysed by pyruvate kinase: pyk.
dADP <=> dAMP. ATP + dAMP <=> ADP + dADP (R01547, EC 2.7.4.3). Catalysed by adenylate kinase: CP981_17260.
dAMP <=> Deoxyadenosine. dAMP + H2O <=> Deoxyadenosine + Orthophosphate (R02088, EC 3.1.3.5). Catalysed by 5'-nucleotidase: CP981_07505, CP981_22795; 5'-nucleotidase: CP981_14530.
Deoxyadenosine <=> Deoxyinosine. Deoxyadenosine + H2O <=> Deoxyinosine + Ammonia (R02556, EC 3.5.4.4). Catalysed by adenosine deaminase: CP981_17460, CP981_24475.
Deoxyadenosine <=> Adenine. Deoxyadenosine + Orthophosphate <=> Adenine + 2-Deoxy-D-ribose 1-phosphate (R02557, EC 2.4.2.1). Catalysed by purine-nucleoside phosphorylase: CP981_24555.
Methanesulfonic acid <=> Sulfite. Methanesulfonic acid + Reduced FMN + Oxygen <=> FMN + Sulfite + H2O + Formaldehyde (R10206, EC 1.14.14.34, 1.14.14.5). Catalysed by alkanesulfonate monooxygenase: CP981_33410.
Cob(I)yrinate a,c diamide <=> Adenosyl cobyrinate a,c diamide. Cob(I)yrinate a,c diamide + ATP <=> Adenosyl cobyrinate a,c diamide + Triphosphate (R05220, EC 2.5.1.17). Catalysed by cob(I)alamin adenosyltransferase: CP981_26670; cob(I)alamin adenosyltransferase: cobO.
1-(5'-Phosphoribosyl)-5-amino-4-imidazolecarboxamide <=> 5-Amino-4-imidazolecarboxyamide. 1-(5'-Phosphoribosyl)-5-amino-4-imidazolecarboxamide + Diphosphate <=> 5-Amino-4-imidazolecarboxyamide + 5-Phospho-alpha-D-ribose 1-diphosphate (R04378, EC 2.4.2.7). Catalysed by adenine phosphoribosyltransferase: CP981_07215.
Inosine <=> Hypoxanthine. Inosine + H2O <=> Hypoxanthine + D-Ribose (R01770, EC 3.2.2.2). Catalysed by inosine/uridine nucleosidase: CP981_34160, CP981_36425.
Hypoxanthine <=> Adenine. Adenine + H2O <=> Hypoxanthine + Ammonia (R01244, EC 3.5.4.2). Catalysed by adenine deaminase: CP981_12595.
Hypoxanthine <=> Deoxyinosine. Deoxyinosine + Orthophosphate <=> Hypoxanthine + 2-Deoxy-D-ribose 1-phosphate (R02748, EC 2.4.2.1). Catalysed by purine-nucleoside phosphorylase: CP981_24555.
IMP <=> Hypoxanthine. IMP + Diphosphate <=> Hypoxanthine + 5-Phospho-alpha-D-ribose 1-diphosphate (R01132, EC 2.4.2.8). Catalysed by hypoxanthine phosphoribosyltransferase: hpt.
IMP <=> GMP. IMP + Ammonia + NADP+ <=> GMP + NADPH + H+ (R01134, EC 1.7.1.7). Catalysed by GMP reductase: CP981_06975.
Dimethylallyl diphosphate <=> tRNA containing 6-isopentenyladenosine. Dimethylallyl diphosphate + tRNA adenine <=> Diphosphate + tRNA containing 6-isopentenyladenosine (R01122, EC 2.5.1.75). Catalysed by tRNA dimethylallyltransferase: miaA (CP981_28600).
3-Methyl-2-oxobutanoic acid <=> L-Valine. L-Valine + Pyruvate <=> 3-Methyl-2-oxobutanoic acid + L-Alanine (R01215, EC 2.6.1.66). Catalysed by alanine-synthesizing transaminase: CP981_24880, CP981_32940.
3-Methyl-2-oxobutanoic acid <=> L-Valine. L-Valine + H2O + NAD+ <=> 3-Methyl-2-oxobutanoic acid + Ammonia + NADH + H+ (R01434, EC 1.4.1.23). Catalysed by valine dehydrogenase (NAD+): CP981_18385.
3-Methyl-2-oxobutanoic acid <=> [Dihydrolipoyllysine-residue (2-methylpropanoyl)transferase] S-(2-methylpropanoyl)dihydrolipoyllysine. 3-Methyl-2-oxobutanoic acid + Enzyme N6-(lipoyl)lysine <=> [Dihydrolipoyllysine-residue (2-methylpropanoyl)transferase] S-(2-methylpropanoyl)dihydrolipoyllysine + CO2 (R01701, EC 1.2.4.4). Catalysed by 2-oxoisovalerate dehydrogenase E1 component subunit alpha: pdhA; 2-oxoisovalerate dehydrogenase E1 component subunit beta: CP981_19295, CP981_19360.
2-Oxobutanoate <=> 2-(alpha-Hydroxypropyl)thiamine diphosphate. 2-Oxobutanoate + Thiamin diphosphate <=> 2-(alpha-Hydroxypropyl)thiamine diphosphate + CO2 (R10996, EC 1.2.4.4). Catalysed by 2-oxoisovalerate dehydrogenase E1 component subunit alpha: pdhA; 2-oxoisovalerate dehydrogenase E1 component subunit beta: CP981_19295, CP981_19360.
2-(alpha-Hydroxypropyl)thiamine diphosphate <=> Enzyme N6-(S-propyldihydrolipoyl)lysine. 2-(alpha-Hydroxypropyl)thiamine diphosphate + Enzyme N6-(lipoyl)lysine <=> Enzyme N6-(S-propyldihydrolipoyl)lysine + Thiamin diphosphate (R10997, EC 1.2.4.4). Catalysed by 2-oxoisovalerate dehydrogenase E1 component subunit alpha: pdhA; 2-oxoisovalerate dehydrogenase E1 component subunit beta: CP981_19295, CP981_19360.
(S)-3-Methyl-2-oxopentanoic acid <=> [Dihydrolipoyllysine-residue (2-methylpropanoyl)transferase] S-(2-methylbutanoyl)dihydrolipoyllysine. (S)-3-Methyl-2-oxopentanoic acid + Enzyme N6-(lipoyl)lysine <=> [Dihydrolipoyllysine-residue (2-methylpropanoyl)transferase] S-(2-methylbutanoyl)dihydrolipoyllysine + CO2 (R04225, EC 1.2.4.4). Catalysed by 2-oxoisovalerate dehydrogenase E1 component subunit alpha: pdhA; 2-oxoisovalerate dehydrogenase E1 component subunit beta: CP981_19295, CP981_19360.
(S)-2-Methylbutanoyl-CoA <=> [Dihydrolipoyllysine-residue (2-methylpropanoyl)transferase] S-(2-methylbutanoyl)dihydrolipoyllysine. (S)-2-Methylbutanoyl-CoA + Enzyme N6-(dihydrolipoyl)lysine <=> CoA + [Dihydrolipoyllysine-residue (2-methylpropanoyl)transferase] S-(2-methylbutanoyl)dihydrolipoyllysine (R03174, EC 2.3.1.168). Catalysed by 2-oxoisovalerate dehydrogenase E2 component (dihydrolipoyl transacylase): CP981_19290, CP981_19355.
alpha-D-Glucose <=> D-Fructose (R00878, EC 5.3.1.5). Catalysed by xylose isomerase: xylA (CP981_33120).
D-Fructose <=> D-Fructose 6-phosphate. ATP + D-Fructose <=> ADP + D-Fructose 6-phosphate (R00760, EC 2.7.1.4). Catalysed by fructokinase: CP981_09665.
D-Fructose 1-phosphate <=> Glycerone phosphate. D-Fructose 1-phosphate <=> Glycerone phosphate + D-Glyceraldehyde (R02568, EC 4.1.2.13). Catalysed by fructose-bisphosphate aldolase, class II: CP981_18595, CP981_32175.
D-Fructose 1-phosphate <=> D-Fructose 1,6-bisphosphate. ATP + D-Fructose 1-phosphate <=> ADP + D-Fructose 1,6-bisphosphate (R13203, EC 2.7.1.56). Catalysed by 1-phosphofructokinase: pfkB (CP981_16460).
D-Mannose <=> D-Mannose 6-phosphate. Protein N(pi)-phospho-L-histidine + D-Mannose <=> Protein histidine + D-Mannose 6-phosphate (R02630, EC 2.7.1.191). Catalysed by mannose PTS system EIIBCA component: CP981_15330.
D-Fructose <=> D-Fructose 1-phosphate. Protein N(pi)-phospho-L-histidine + D-Fructose <=> Protein histidine + D-Fructose 1-phosphate (R03232, EC 2.7.1.202). Catalysed by fructose PTS system EIIBC or EIIC component: CP981_16455.
alpha-D-Glucose <=> beta-D-Glucose (R01602, EC 5.1.3.3). Catalysed by aldose 1-epimerase: CP981_12365, CP981_18605.
beta-D-Glucose <=> beta-D-Glucose 6-phosphate. ATP + beta-D-Glucose <=> ADP + beta-D-Glucose 6-phosphate (R01600, EC 2.7.1.2). Catalysed by glucokinase: CP981_05965, CP981_10550, CP981_23100, CP981_30880.
beta-D-Glucose <=> beta-D-Glucose 6-phosphate. Polyphosphate + beta-D-Glucose <=> Polyphosphate + beta-D-Glucose 6-phosphate (R02187, EC 2.7.1.63). Catalysed by polyphosphate glucokinase: CP981_25175.
alpha-D-Glucose 6-phosphate <=> alpha-D-Glucose. Protein N(pi)-phospho-L-histidine + D-Glucose <=> Protein histidine + alpha-D-Glucose 6-phosphate (R02738, EC 2.7.1.199). Catalysed by sugar PTS system EIIA component: CP981_04940.
CMP <=> Cytidine. CMP + H2O <=> Cytidine + Orthophosphate (R00511, EC 3.1.3.5). Catalysed by 5'-nucleotidase: CP981_07505, CP981_22795; 5'-nucleotidase: CP981_14530.
Cytidine <=> Uridine. Cytidine + H2O <=> Uridine + Ammonia (R01878, EC 3.5.4.5). Catalysed by cytidine deaminase: CP981_24380.
Uridine <=> Uracil. Uridine + H2O <=> Uracil + D-Ribose (R01080, EC 3.2.2.3). Catalysed by inosine/uridine nucleosidase: CP981_34160, CP981_36425.
Uracil <=> Cytosine. Cytosine + H2O <=> Uracil + Ammonia (R00974, EC 3.5.4.1). Catalysed by cytosine/creatinine deaminase: CP981_17495; cytosine/creatinine deaminase: CP981_17965.
Uracil <=> Pseudouridine 5'-phosphate. Uracil + D-Ribose 5-phosphate <=> Pseudouridine 5'-phosphate + H2O (R01055, EC 4.2.1.70). Catalysed by pseudouridylate synthase: CP981_35150.
CMP <=> Cytidine. ATP + Cytidine <=> ADP + CMP (R00513, EC 2.7.1.48). Catalysed by uridine kinase: CP981_24515.
CMP <=> Cytidine. UTP + Cytidine <=> UDP + CMP (R00516). Catalysed by uridine kinase: CP981_24515.
CMP <=> Cytidine. GTP + Cytidine <=> GDP + CMP (R00517, EC 2.7.1.48). Catalysed by uridine kinase: CP981_24515.
CMP <=> Cytidine. dATP + Cytidine <=> dADP + CMP (R01548). Catalysed by uridine kinase: CP981_24515.
CMP <=> Cytidine. dGTP + Cytidine <=> dGDP + CMP (R02091). Catalysed by uridine kinase: CP981_24515.
CMP <=> Cytidine. dCTP + Cytidine <=> dCDP + CMP (R02371). Catalysed by uridine kinase: CP981_24515.
CMP <=> Cytidine. dUTP + Cytidine <=> dUDP + CMP (R02372). Catalysed by uridine kinase: CP981_24515.
CDP <=> CMP. ATP + CMP <=> ADP + CDP (R00512, EC 2.7.4.25). Catalysed by CMP/dCMP kinase: CP981_08730.
dCTP <=> dUTP. dCTP + H2O <=> dUTP + Ammonia (R02325, EC 3.5.4.13). Catalysed by dCTP deaminase: CP981_18720.
dUDP <=> dUMP. ATP + dUMP <=> ADP + dUDP (R02098, EC 2.7.4.9). Catalysed by dTMP kinase: CP981_21505.
L-Lysine <=> (3S)-3,6-Diaminohexanoate (R00461, EC 5.4.3.2). Catalysed by lysine 2,3-aminomutase: blsG (CP981_01905), CP981_02325.
D-Proline <=> 1-Pyrroline-2-carboxylate. D-Proline + Oxygen <=> 1-Pyrroline-2-carboxylate + Hydrogen peroxide (R02894, EC 1.4.3.3). Catalysed by D-amino-acid oxidase: CP981_32315.
Cadaverine <=> 5-Aminopentanal. Cadaverine + H2O + Oxygen <=> 5-Aminopentanal + Ammonia + Hydrogen peroxide (R06740, EC 1.4.3.21). Catalysed by primary-amine oxidase: CP981_29895.
L-Serine <=> D-Serine (R00589, EC 5.1.1.10). Catalysed by amino-acid racemase: CP981_01050.
L-Serine <=> Dehydroalanine. L-Serine <=> Dehydroalanine + H2O (R00590, EC 4.3.1.17). Catalysed by L-serine dehydratase: CP981_27130.
L-Serine <=> L-Cysteine. L-Serine + Hydrogen sulfide <=> L-Cysteine + H2O (R00891, EC 4.2.1.22). Catalysed by cystathionine beta-synthase: CP981_15665.
L-Serine <=> 5,10-Methylenetetrahydromethanopterin. L-Serine + 5,6,7,8-Tetrahydromethanopterin <=> 5,10-Methylenetetrahydromethanopterin + Glycine + H2O (R09099, EC 2.1.2.1). Catalysed by glycine hydroxymethyltransferase: CP981_24160, CP981_26600, CP981_27135.
D-Glycerate <=> 2-Hydroxy-3-oxopropanoate. D-Glycerate + NAD+ <=> 2-Hydroxy-3-oxopropanoate + NADH + H+ (R01745, EC 1.1.1.60). Catalysed by 2-hydroxy-3-oxopropionate reductase: CP981_30680, CP981_35555.
D-Glycerate <=> 2-Hydroxy-3-oxopropanoate. D-Glycerate + NADP+ <=> 2-Hydroxy-3-oxopropanoate + NADPH + H+ (R01747, EC 1.1.1.60). Catalysed by 2-hydroxy-3-oxopropionate reductase: CP981_30680, CP981_35555.
Chitin <=> N-Acetyl-D-glucosamine. Chitin + H2O <=> N-Acetyl-D-glucosamine + Chitin (R01206, EC 3.2.1.14). Catalysed by chitinase: CP981_24935, CP981_34625.
Chitosan <=> D-Glucosaminide. Chitosan + H2O <=> D-Glucosaminide + Chitosan (R02833, EC 3.2.1.132). Catalysed by chitosanase: CP981_30730.
Chitin <=> Chitobiose. Chitin + H2O <=> Chitobiose + Chitin (R02334, EC 3.2.1.14). Catalysed by chitinase: CP981_24935, CP981_34625.
Chitobiose <=> N-Acetyl-D-glucosamine. Chitobiose + H2O <=> 2 N-Acetyl-D-glucosamine (R00022, EC 3.2.1.52). Catalysed by beta-N-acetylhexosaminidase: CP981_14110, CP981_26025; hexosaminidase: CP981_14285, CP981_14955, CP981_24255.
Uroporphyrinogen I <=> Coproporphyrinogen I. Uroporphyrinogen I <=> Coproporphyrinogen I + 4 CO2 (R04972, EC 4.1.1.37). Catalysed by uroporphyrinogen decarboxylase: hemE.
Protoporphyrin <=> Magnesium protoporphyrin. ATP + Protoporphyrin + Magnesium cation + H2O <=> ADP + Orthophosphate + Magnesium protoporphyrin + 2 H+ (R03877, EC 6.6.1.1). Catalysed by magnesium chelatase subunit D: CP981_09305.
Heme <=> Heme O. Heme + H2O + trans,trans-Farnesyl diphosphate <=> Heme O + Diphosphate (R07411, EC 2.5.1.141). Catalysed by heme o synthase: CP981_09555.
Heme O <=> Heme A. Heme O + H2O + 2 Acceptor <=> Heme A + 2 Reduced acceptor (R07412, EC 1.17.99.9). Catalysed by heme a synthase: CP981_09540.
Heme <=> Biliverdin. Heme + 6 Reduced ferredoxin + 3 Oxygen + 6 H+ <=> Biliverdin + Fe2+ + CO + 6 Oxidized ferredoxin + 3 H2O (R11579, EC 1.14.15.20). Catalysed by heme oxygenase (biliverdin-producing, ferredoxin): CP981_11390.
Hydroxyproline <=> L-1-Pyrroline-3-hydroxy-5-carboxylate. Hydroxyproline + NAD+ <=> L-1-Pyrroline-3-hydroxy-5-carboxylate + NADH + H+ (R03291, EC 1.5.1.2). Catalysed by pyrroline-5-carboxylate reductase: proC.
Hydroxyproline <=> L-1-Pyrroline-3-hydroxy-5-carboxylate. Hydroxyproline + NADP+ <=> L-1-Pyrroline-3-hydroxy-5-carboxylate + NADPH + H+ (R03293, EC 1.5.1.2). Catalysed by pyrroline-5-carboxylate reductase: proC.
L-Proline <=> D-Proline (R01255, EC 5.1.1.4). Catalysed by proline racemase: CP981_36890.
UMP <=> Uridine. UMP + H2O <=> Uridine + Orthophosphate (R00963, EC 3.1.3.5). Catalysed by 5'-nucleotidase: CP981_07505, CP981_22795; 5'-nucleotidase: CP981_14530.
UMP <=> Uracil. UMP + Diphosphate <=> Uracil + 5-Phospho-alpha-D-ribose 1-diphosphate (R00966, EC 2.4.2.9). Catalysed by uracil phosphoribosyltransferase: CP981_20690; pyrimidine operon attenuation protein / uracil phosphoribosyltransferase: pyrR (CP981_07080).
UMP <=> Uridine. UTP + Uridine <=> UDP + UMP (R00967). Catalysed by uridine kinase: CP981_24515.
UMP <=> Uridine. GTP + Uridine <=> GDP + UMP (R00968, EC 2.7.1.48). Catalysed by uridine kinase: CP981_24515.
UMP <=> Uridine. ITP + Uridine <=> IDP + UMP (R00970). Catalysed by uridine kinase: CP981_24515.
UMP <=> Uridine. dGTP + Uridine <=> dGDP + UMP (R01880). Catalysed by uridine kinase: CP981_24515.
UMP <=> Uridine. dTTP + Uridine <=> dTDP + UMP (R02097). Catalysed by uridine kinase: CP981_24515.
UMP <=> Uridine. dCTP + Uridine <=> dCDP + UMP (R02327). Catalysed by uridine kinase: CP981_24515.
UMP <=> Uridine. dUTP + Uridine <=> dUDP + UMP (R02332). Catalysed by uridine kinase: CP981_24515.
Riboflavin <=> FMN. FMN + H2O <=> Riboflavin + Orthophosphate (R00548, EC 3.1.3.2). Catalysed by tartrate-resistant acid phosphatase type 5: CP981_32700.
Thiamin diphosphate <=> Thiamin monophosphate. Thiamin diphosphate + H2O <=> Thiamin monophosphate + Orthophosphate (R00615, EC 3.6.1.-). Catalysed by ribosome biogenesis GTPase / thiamine phosphate phosphatase: rsgA.
Thiamin diphosphate <=> Thiamin triphosphate. Thiamin diphosphate + ADP <=> Thiamin triphosphate + AMP (R11319, EC 2.7.4.3). Catalysed by adenylate kinase: CP981_17260.
1-Phosphatidyl-D-myo-inositol <=> Inositol 1-phosphate. 1-Phosphatidyl-D-myo-inositol + H2O <=> Inositol 1-phosphate + 1,2-Diacyl-sn-glycerol (R03332, EC 3.1.4.3, 4.6.1.13). Catalysed by phospholipase C: CP981_17975, CP981_27360, CP981_30335; 1-phosphatidylinositol phosphodiesterase: CP981_32915.
Inositol 1-phosphate <=> myo-Inositol. Inositol 1-phosphate + H2O <=> myo-Inositol + Orthophosphate (R01185, EC 3.1.3.25). Catalysed by myo-inositol-1(or 4)-monophosphatase: CP981_00360, CP981_04270, CP981_28930.
myo-Inositol <=> 2,4,6/3,5-Pentahydroxycyclohexanone. myo-Inositol + NAD+ <=> 2,4,6/3,5-Pentahydroxycyclohexanone + NADH + H+ (R01183, EC 1.1.1.18). Catalysed by myo-inositol 2-dehydrogenase / D-chiro-inositol 1-dehydrogenase: CP981_14030, CP981_14055.
2,4,6/3,5-Pentahydroxycyclohexanone <=> 3D-3,5/4-Trihydroxycyclohexane-1,2-dione. 2,4,6/3,5-Pentahydroxycyclohexanone <=> 3D-3,5/4-Trihydroxycyclohexane-1,2-dione + H2O (R02782, EC 4.2.1.44). Catalysed by inosose dehydratase: CP981_14025.
3D-3,5/4-Trihydroxycyclohexane-1,2-dione <=> 5-Deoxy-D-glucuronate. 3D-3,5/4-Trihydroxycyclohexane-1,2-dione + H2O <=> 5-Deoxy-D-glucuronate (R08603, EC 3.7.1.22). Catalysed by 3D-(3,5/4)-trihydroxycyclohexane-1,2-dione acylhydrolase (decyclizing): iolD (CP981_14005).
5-Deoxy-D-glucuronate <=> 2-Deoxy-5-keto-D-gluconic acid (R08503, EC 5.3.1.30). Catalysed by 5-deoxy-glucuronate isomerase: iolB (CP981_14010).
1-Phosphatidyl-D-myo-inositol <=> Phosphatidyl-myo-inositol monomannoside. GDP-D-mannose + 1-Phosphatidyl-D-myo-inositol <=> GDP + Phosphatidyl-myo-inositol monomannoside (R12038, EC 2.4.1.345). Catalysed by phosphatidyl-myo-inositol alpha-mannosyltransferase: CP981_07270.
Phosphatidyl-myo-inositol monomannoside <=> Triacylated phosphatidyl-myo-inositol monomannoside. Acyl-CoA + Phosphatidyl-myo-inositol monomannoside <=> CoA + Triacylated phosphatidyl-myo-inositol monomannoside (R12039, EC 2.3.1.265). Catalysed by phosphatidylinositol dimannoside acyltransferase: CP981_07275.
Triacylated phosphatidyl-myo-inositol monomannoside <=> Triacylated phosphatidyl-myo-inositol dimannoside. GDP-D-mannose + Triacylated phosphatidyl-myo-inositol monomannoside <=> GDP + Triacylated phosphatidyl-myo-inositol dimannoside (R12041, EC 2.4.1.346). Catalysed by phosphatidyl-myo-inositol dimannoside synthase: CP981_10580.
Triacylated phosphatidyl-myo-inositol dimannoside <=> Triacylated phosphatidyl-myo-inositol trimannoside. GDP-D-mannose + Triacylated phosphatidyl-myo-inositol dimannoside <=> GDP + Triacylated phosphatidyl-myo-inositol trimannoside (R11994, EC 2.4.1.-). Catalysed by alpha-1,6-mannosyltransferase: CP981_05115.
Phosphatidyl-myo-inositol monomannoside <=> Phosphatidyl-myo-inositol dimannoside. GDP-D-mannose + Phosphatidyl-myo-inositol monomannoside <=> GDP + Phosphatidyl-myo-inositol dimannoside (R12040, EC 2.4.1.346). Catalysed by phosphatidyl-myo-inositol dimannoside synthase: CP981_10580.
Phosphatidyl-myo-inositol dimannoside <=> Triacylated phosphatidyl-myo-inositol dimannoside. Acyl-CoA + Phosphatidyl-myo-inositol dimannoside <=> CoA + Triacylated phosphatidyl-myo-inositol dimannoside (R12042, EC 2.3.1.265). Catalysed by phosphatidylinositol dimannoside acyltransferase: CP981_07275.
Menaquinone <=> Menaquinol. Menaquinone + H+ + NADH <=> Menaquinol + NAD+ (R02964, EC 1.6.5.2). Catalysed by NAD(P)H dehydrogenase (quinone): CP981_20530; NAD(P)H dehydrogenase (quinone): CP981_01195, CP981_11540, CP981_21970, CP981_27765; NAD(P)H dehydrogenase (quinone): CP981_17710.
4-Hydroxybenzoate <=> 3,4-Dihydroxybenzoate. 4-Hydroxybenzoate + Oxygen + NADPH + H+ <=> 3,4-Dihydroxybenzoate + NADP+ + H2O (R01298, EC 1.14.13.2). Catalysed by p-hydroxybenzoate 3-monooxygenase: CP981_05700, CP981_30210.
2-Polyprenyl-6-methoxy-1,4-benzoquinone <=> 2-Polyprenyl-3-methyl-6-methoxy-1,4-benzoquinone. 2-Polyprenyl-6-methoxy-1,4-benzoquinone + S-Adenosyl-L-methionine <=> 2-Polyprenyl-3-methyl-6-methoxy-1,4-benzoquinone + S-Adenosyl-L-homocysteine (R08774). Catalysed by demethylmenaquinone methyltransferase / 2-methoxy-6-polyprenyl-1,4-benzoquinol methylase: CP981_17860.
Links Ubiquinol and Ubiquinone. 2 Ubiquinol + Oxygen + 4 H+ <=> 2 Ubiquinone + 2 H2O + 4 H+ (R11325, EC 7.1.1.7). Catalysed by cytochrome bd ubiquinol oxidase subunit I: CP981_00730, CP981_19975; cytochrome bd ubiquinol oxidase subunit II: CP981_00725, cydB (CP981_19980).
L-Homocysteine <=> L-Methionine. S-Methyl-L-methionine + L-Homocysteine <=> 2 L-Methionine (R11063, EC 2.1.1.10). Catalysed by homocysteine S-methyltransferase: CP981_33150.
meso-2,6-Diaminoheptanedioate <=> UDP-N-acetylmuramoyl-L-alanyl-gamma-D-glutamyl-meso-2,6-diaminopimelate. ATP + UDP-N-acetylmuramoyl-L-alanyl-D-glutamate + meso-2,6-Diaminoheptanedioate <=> ADP + Orthophosphate + UDP-N-acetylmuramoyl-L-alanyl-gamma-D-glutamyl-meso-2,6-diaminopimelate (R02788, EC 6.3.2.13). Catalysed by UDP-N-acetylmuramoyl-L-alanyl-D-glutamate--2,6-diaminopimelate ligase: CP981_10350.
UDP-N-acetylmuramoyl-L-alanyl-gamma-D-glutamyl-meso-2,6-diaminopimelate <=> UDP-N-acetylmuramoyl-L-alanyl-D-glutamyl-6-carboxy-L-lysyl-D-alanyl-D-alanine. ATP + UDP-N-acetylmuramoyl-L-alanyl-gamma-D-glutamyl-meso-2,6-diaminopimelate + D-Alanyl-D-alanine <=> ADP + Orthophosphate + UDP-N-acetylmuramoyl-L-alanyl-D-glutamyl-6-carboxy-L-lysyl-D-alanyl-D-alanine (R04617, EC 6.3.2.10). Catalysed by UDP-N-acetylmuramoyl-tripeptide--D-alanyl-D-alanine ligase: murF (CP981_10345).
UDP-N-acetylmuramoyl-L-alanyl-D-glutamyl-6-carboxy-L-lysyl-D-alanyl-D-alanine <=> Undecaprenyl-diphospho-N-acetylmuramoyl-L-alanyl-D-glutamyl-meso-2,6-diaminopimeloyl-D-alanyl-D-alanine. UDP-N-acetylmuramoyl-L-alanyl-D-glutamyl-6-carboxy-L-lysyl-D-alanyl-D-alanine + di-trans,poly-cis-Undecaprenyl phosphate <=> UMP + Undecaprenyl-diphospho-N-acetylmuramoyl-L-alanyl-D-glutamyl-meso-2,6-diaminopimeloyl-D-alanyl-D-alanine (R05630, EC 2.7.8.13). Catalysed by phospho-N-acetylmuramoyl-pentapeptide-transferase: CP981_10340.
Undecaprenyl-diphospho-N-acetylmuramoyl-L-alanyl-D-glutamyl-meso-2,6-diaminopimeloyl-D-alanyl-D-alanine <=> Undecaprenyl-diphospho-N-acetylmuramoyl-(N-acetylglucosamine)-L-alanyl-D-glutamyl-meso-2,6-diaminopimeloyl-D-alanyl-D-alanine. Undecaprenyl-diphospho-N-acetylmuramoyl-L-alanyl-D-glutamyl-meso-2,6-diaminopimeloyl-D-alanyl-D-alanine + UDP-N-acetyl-alpha-D-glucosamine <=> Undecaprenyl-diphospho-N-acetylmuramoyl-(N-acetylglucosamine)-L-alanyl-D-glutamyl-meso-2,6-diaminopimeloyl-D-alanyl-D-alanine + UDP (R05032, EC 2.4.1.227). Catalysed by UDP-N-acetylglucosamine--N-acetylmuramyl-(pentapeptide) pyrophosphoryl-undecaprenol N-acetylglucosamine transferase: murG (CP981_10325), CP981_26855.
Sucrose <=> D-Glucose + D-Fructose. Sucrose + H2O <=> D-Fructose + D-Glucose (R00801, EC 3.2.1.20). Catalysed by alpha-glucosidase: CP981_00620, CP981_04960, CP981_11085, CP981_11105, CP981_30075.
